Organism: Escherichia coli
Category: Metabolic

Summary
Phospholipids are membrane components in E. coli. The major phospholipids of E. coli are phosphatidylethanolamine, phosphatidylglycerol and cardiolipin. All phospholipids contain sn-glycerol-3-phosphate esterified with fatty acids at the sn-1 and sn-2 positions. The reaction starts from a glycerone phosphate (dihydroxyacetone phosphate) produced in glycolysis. The glycerone phosphate is transformed to a sn-glycerol 3-phosphate (glycerol 3 phosphate) by NADPH driven glycerol-3-phosphate dehydrogenase. Sn-glycerol 3-phosphate is transformed to a 1-acyl-sn-glycerol 3-phosphate(1-oleyl-2-lyso-phosphatidate , 1-palmitoylglycerol 3-phosphate , 1-stearoyl-sn-glycerol 3-phosphate). This can be achieve by a sn-glycerol-3-phosphate 1-0-acyltransferase that interacts either with a long-chain acyl-CoA or with an acyl-[acp]. The 1-acyl-sn-glycerol 3-phosphate is transformed into a 1,2-diacyl-sn-glycerol 3-phosphate through a 1-acylglycerol-3-phosphate O-acyltransferase. This compound is then converted into a CPD-diacylglycerol through a CTP (phosphatidate cytididyltransferase. CPD-diacylglycerol can be transformed either to a L-1-phosphatidylserine or a L-1-phosphatidylglycerol-phosphate through a phosphatidylserine synthase or a phosphatidylglycerophosphate synthase respectively. The L-1-phosphatidylserine transforms into L-1-phosphatidylethanolamine through a phosphatidylserine decarboxylase, o the other hand L-1-phosphatidylglycerol-phosphate gets transformed into a L-1-phosphatidyl-glycerol through a phosphatidylglycerophosphatase. These 2 products combines produce a cardiolipin and a ethanolamine. The L-1 phosphatidyl-glycerol can also interact with cardiolipin synthase resulting in a glycerol and a cardiolipin.

Reactions among these elements
1. Dihydroxyacetone phosphate + Hydrogen Ion + NADPH => NADP + Glycerol 3-phosphate; catalysed by glycerol-3-phosphate dehydrogenase (aerobic) (gpsA)
2. CDP-DG(15:0/15:1(11Z)) + Glycerol 3-phosphate => PGP(15:0/15:1(11Z)) + Hydrogen Ion + Cytidine monophosphate; catalysed by CDP-diacylglycerol--glycerol-3-phosphate 3-phosphatidyltransferase
3. Pentadecanoyl-CoA + Glycerol 3-phosphate => Coenzyme A + LysoPA(15:0/0:0); catalysed by Glycerol-3-phosphate acyltransferase, glycerol-3-phosphate acyltransferase (plsB)

Proteins
Glycerol-3-phosphate dehydrogenase [NAD(P)+] (gpsA, P0A6S7); Glycerol-3-phosphate acyltransferase (plsB, P0A7A7); 1-acyl-sn-glycerol-3-phosphate acyltransferase (plsC, P26647); Phosphatidate cytidylyltransferase (cdsA, P0ABG1); CDP-diacylglycerol--serine O-phosphatidyltransferase (pssA, P23830); Phosphatidylserine decarboxylase proenzyme (psd, P0A8K1); CDP-diacylglycerol--glycerol-3-phosphate 3-phosphatidyltransferase (pgsA, P0ABF8); Phosphatidylglycerophosphatase B (pgpB, P0A924); Phosphatidylglycerophosphatase A (pgpA, P18200); Cardiolipin synthase C (clsC, P75919)

Metabolites
Carbon dioxide; CDP-DG(15:0/15:1(11Z)); Coenzyme A; Cytidine monophosphate; Cytidine triphosphate; DG(15:0/15:1(11Z)/0:0); Dihydroxyacetone phosphate; Ethanolamine; Glycerol 3-phosphate; Hydrogen Ion; L-Serine; LysoPA(15:0/0:0); NADP; NADPH; PE(15:0/15:1(11Z)); Pentadecanoyl-CoA; PG(15:0/15:1(11Z)); PGP(15:0/15:1(11Z)); Phosphate; PS(15:0/15:1(11Z)); Pyrophosphate; Water

References
PMID 26443744

Pathway: Phospholipid Biosynthesis CL(15:0/15:1(11Z)/20:1(13Z)/22:0) (PW760849)